ecoli_k12-draft (kshitijtandon/fisabio-gapseq-workshop): hydrogen production VI
Organism: an organism or community that the file does not name
5 reactions and 11 genes.

- 2 H+ + 2 Reducedferredoxin -> 2 Oxidizedferredoxin + H2 in the cytosol. hydrogen:ferredoxin oxidoreductase (EC 1.12.7.2), encoded by NP_416785.1 and (NP_416977.1 or NP_417203.1) and (NP_416978.4 or NP_417202.1) and (NP_416982.1 or NP_417201.1) and (NP_416984.1 or NP_417199.1) and NP_417200.1 and NP_417204.1.
- 4 H+ [cytosol] + 2 Reducedferredoxin [cytosol] <-> 2 H+ [extracellular space] + 2 Oxidizedferredoxin [cytosol] + H2 [cytosol]. ferredoxin hydrogenase (chemiosmosis) (EC 1.12.7.2), encoded by NP_416785.1 and (NP_416977.1 or NP_417203.1) and (NP_416978.4 or NP_417202.1) and (NP_416982.1 or NP_417201.1) and (NP_416984.1 or NP_417199.1) and NP_417200.1 and NP_417204.1.
- 2 H+ [cytosol] + H2 [cytosol] + Ubiquinone-8 [cytosol] -> 2 H+ [extracellular space] + Ubiquinol-8 [cytosol]. hydrogenase (ubiquinone-8: 2 protons) (periplasm) (EC 1.12.7.2), encoded by NP_416785.1 and (NP_416977.1 or NP_417203.1) and (NP_416978.4 or NP_417202.1) and (NP_416982.1 or NP_417201.1) and (NP_416984.1 or NP_417199.1) and NP_417200.1 and NP_417204.1.
- 2 H+ [cytosol] + H2 [cytosol] + Menaquinone 8 [cytosol] -> 2 H+ [extracellular space] + Menaquinol 8 [cytosol]. Hydrogenase (menaquinone8: 2 protons) (periplasm) (EC 1.12.7.2), encoded by NP_416785.1 and (NP_416977.1 or NP_417203.1) and (NP_416978.4 or NP_417202.1) and (NP_416982.1 or NP_417201.1) and (NP_416984.1 or NP_417199.1) and NP_417200.1 and NP_417204.1.
- 2 H+ [cytosol] + H2 [cytosol] + 2-Demethylmenaquinone 8 [cytosol] -> 2 H+ [extracellular space] + 2-Demethylmenaquinol 8 [cytosol]. Hydrogenase (Demethylmenaquinone-8: 2 protons) (periplasm) (EC 1.12.7.2), encoded by NP_416785.1 and (NP_416977.1 or NP_417203.1) and (NP_416978.4 or NP_417202.1) and (NP_416982.1 or NP_417201.1) and (NP_416984.1 or NP_417199.1) and NP_417200.1 and NP_417204.1.